One subsystem of AGORA2 Staphylococcus aureus M0221, a genome-scale metabolic model of Staphylococcus aureus M0221, version 2.01: 25 reactions and 27 genes.

- 5-Deoxyadenosine + H2O => 5-deoxyribose + Adenine in the cytosol. 5-deoxyadenosine nuclosidase, no gene assigned.
- N(2)-acetyl-L-ornithine + 2-Oxoglutarate <=> 2-acetamido-5-oxopentanoate + L-glutamate in the cytosol. acetylornithine transaminase (EC 2.6.1.11), encoded by 1157016.3.982_7.peg.
- N(2)-acetyl-L-ornithine + L-glutamate <=> N-acetyl-L-glutamate(2-) + Ornithine in the cytosol. ornithine transacetylase (EC 2.3.1.35), encoded by 1157016.3.108_17.peg.
- N-acetyl-L-glutamate(2-) + ATP => N-acetyl-L-gamma-glutamyl phosphate(3-) + ADP in the cytosol. acetylglutamate kinase (EC 2.7.2.8), encoded by 1157016.3.981_19_1.peg.
- Ornithine => Ammonium + L-proline in the cytosol. ornithine cyclodeaminase (EC 4.3.1.12), encoded by 1157016.3.910.peg.
- NADP+ + L-proline <=> 1-Pyrroline-5-carboxylate + 2 H+ + NADPH in the cytosol. L-ProlineNADP+ 5-oxidoreductase (EC 1.5.1.2), encoded by SY3_RS15935.
- NAD+ + L-proline => 1-Pyrroline-5-carboxylate + 2 H+ + NADH in the cytosol. L-ProlineNAD+ 5-Oxidoreductase (EC 1.5.1.2, 1.5.99.8), encoded by SY3_RS15935.
- FAD + L-proline => 1-Pyrroline-5-carboxylate + FADH2 + H+ in the cytosol. Proline Dehydrogenase (EC 1.5.-.-, 1.5.99.8), encoded by SY3_RS17175.
- 2-Oxoglutarate + Ornithine => L-Glutamate 5-semialdehyde + L-glutamate in the cytosol. ornithine transaminase (EC 2.6.1.13), encoded by SY3_RS09005.
- S-Adenosyl-L-methionine + H+ => S-Adenosylmethioninamine + CO2 in the cytosol. Adenosylmethionine Decarboxylase (EC 4.1.1.50), no gene assigned.
- Allophanate + H2O + 3 H+ => 2 CO2 + 2 Ammonium in the cytosol. allophanate hydrolase (EC 3.5.1.54), encoded by (SY3_RS16440 or SY3_RS11730) and (SY3_RS16435 or SY3_RS11735).
- 4-Guanidinobutanamide + H2O => 4-Guanidinobutanoate + Ammonium in the cytosol. amidase (EC 3.5.1.4), encoded by SY3_RS04775.
- H2O + 2-Phenylacetamide => Ammonium + phenylacetate in the cytosol. amidase (EC 3.5.1.4), encoded by SY3_RS04775.
- Acetamide + H2O => Acetate + Ammonium in the cytosol. amidase (EC 3.5.1.4), encoded by SY3_RS04775.
- Acrylamide + H2O => acrylate + Ammonium in the cytosol. amidase (EC 3.5.1.4), encoded by SY3_RS04775.
- L-arginine + H2O => L-citrulline + Ammonium in the cytosol. Arginine deiminase (EC 3.5.3.6), encoded by SY3_RS07800.
- L-arginine + H+ => agmatinium(2+) + CO2 in the cytosol. arginine decarboxylase (EC 4.1.1.19), encoded by SY3_RS10460.
- agmatinium(2+) + H2O => Putrescine + Urea in the cytosol. agmatinase (EC 3.5.3.11), no gene assigned.
- H2O + 2 H+ + Urea => CO2 + 2 Ammonium in the cytosol. urease (EC 3.5.1.5), encoded by (SY3_RS06090 and SY3_RS06095 and SY3_RS06085) or (SY3_RS06100 and SY3_RS06105 and SY3_RS06110 and SY3_RS06115).
- ATP + CO2 + Ammonium <=> ADP + Carbamoyl phosphate + 2 H+ in the cytosol. Carbamate kinase (EC 2.7.2.2), encoded by SY3_RS13935 or SY3_RS07785.
- 2-Oxoglutarate + erythro-4-hydroxy-L-glutamate(1-) => 4-hydroxy-2-oxoglutarate(2-) + L-glutamate in the cytosol. L-Erythro-4-Hydroxyglutamate:2-Oxoglutarate Aminotransferase (EC 2.6.1.1), encoded by SY3_RS08620 or SY3_RS04685.
- 5-Methylthioadenosine + H2O => 5-Methylthio-D-ribose + Adenine in the cytosol. methylthioadenosine nucleosidase (EC 3.2.2.16), encoded by SY3_RS16395 and SY3_RS16395.
- L-arginine + H+ + NADPH + O2 => H2O + NADP+ + N-(omega)-Hydroxyarginine in the cytosol. Nitric Oxide Synthase (Intermediate Forming) (EC 1.14.13.39), encoded by SY3_RS04580.
- NADPH + 2 N-(omega)-Hydroxyarginine + 2 O2 => 2 L-citrulline + 2 H2O + H+ + NADP+ + 2 Nitric oxide in the cytosol. N-(omega)-Hydroxyarginine,NADPH:oxygen oxidoreductase (nitric-oxide-forming) (EC 1.14.13.165), encoded by SY3_RS04580.
- trans-4-hydroxy-L-proline + FAD <=> L-1-Pyrroline-3-hydroxy-5-carboxylate + FADH2 + H+ in the cytosol. Proline dehydrogenase (trans-4-Hydroxy-L-proline) (EC 1.5.99.8), encoded by SY3_RS17175.

Genes: 1157016.3.981_19_1.peg, 1157016.3.982_7.peg, SY3_RS16440, SY3_RS11730, SY3_RS16435, SY3_RS11735, SY3_RS04775, SY3_RS07800, SY3_RS10460, SY3_RS13935, SY3_RS07785, SY3_RS08620, SY3_RS04685, SY3_RS16395, SY3_RS04580, 1157016.3.910.peg, SY3_RS09005, 1157016.3.108_17.peg, SY3_RS15935, SY3_RS17175, SY3_RS06090, SY3_RS06095, SY3_RS06085, SY3_RS06100, SY3_RS06105, SY3_RS06110, SY3_RS06115

Subsystem: Arginine and proline metabolism